hydrogen production III in Roseicyclus elongatus
Subsystem of Roseibacterium-elongatum (paromita98/RECONSTRUCTION-OF-GENOME-SCALE-METABOLIC-MODEL), a genome-scale metabolic model of Roseicyclus elongatus. It holds 5 reactions and 4 genes.

1. hydrogen:ferredoxin oxidoreductase, EC 1.12.7.2
   2 H+ + 2 Reducedferredoxin => 2 Oxidizedferredoxin + H2  (cytosol)
   Genes: (NZ_CP004372_1_161037_160063 or NZ_CP004372_1_16358_15486) and (NZ_CP004372_1_172211_171033 or NZ_CP004372_1_22483_20753)
   KEGG R00019; MetaNetX MNXR100757

2. ferredoxin hydrogenase (chemiosmosis), EC 1.12.7.2
   4 H+ [cytosol] + 2 Reducedferredoxin [cytosol] <=> 2 Oxidizedferredoxin [cytosol] + 2 H+ [extracellular space] + H2 [cytosol]
   Genes: (NZ_CP004372_1_161037_160063 or NZ_CP004372_1_16358_15486) and (NZ_CP004372_1_172211_171033 or NZ_CP004372_1_22483_20753)

3. hydrogenase (ubiquinone-8: 2 protons) (periplasm), EC 1.12.7.2
   2 H+ [cytosol] + H2 [cytosol] + Ubiquinone-8 [cytosol] => 2 H+ [extracellular space] + Ubiquinol-8 [cytosol]
   Genes: (NZ_CP004372_1_161037_160063 or NZ_CP004372_1_16358_15486) and (NZ_CP004372_1_172211_171033 or NZ_CP004372_1_22483_20753)

4. Hydrogenase (menaquinone8: 2 protons) (periplasm), EC 1.12.7.2
   2 H+ [cytosol] + H2 [cytosol] + Menaquinone 8 [cytosol] => 2 H+ [extracellular space] + Menaquinol 8 [cytosol]
   Genes: (NZ_CP004372_1_161037_160063 or NZ_CP004372_1_16358_15486) and (NZ_CP004372_1_172211_171033 or NZ_CP004372_1_22483_20753)

5. Hydrogenase (Demethylmenaquinone-8: 2 protons) (periplasm), EC 1.12.7.2
   2 H+ [cytosol] + H2 [cytosol] + 2-Demethylmenaquinone 8 [cytosol] => 2 H+ [extracellular space] + 2-Demethylmenaquinol 8 [cytosol]
   Genes: (NZ_CP004372_1_161037_160063 or NZ_CP004372_1_16358_15486) and (NZ_CP004372_1_172211_171033 or NZ_CP004372_1_22483_20753)